Galactose metabolism in Cutibacterium acnes HL083PA2
Subsystem of AGORA2 Cutibacterium acnes HL083PA2, a genome-scale metabolic model of Cutibacterium acnes HL083PA2, version 2.01. It holds 8 reactions and 15 genes.

- 2-Dehydro-3-deoxy-D-galactonate 6-phosphate <=> Glyceraldehyde 3-phosphate + Pyruvate in the cytosol. 2-dehydro-3-deoxy-6-phosphogalactonate aldolase (EC 4.1.2.21), encoded by HMPREF9586_RS06820 or WP_002517487.1. MetaNetX MNXR55208.
- 3-Ketolactose + H2O <=> 3-Keto-beta-D-galactose + beta D-glucose in the cytosol. 3-Ketolactose galactohydrolase, encoded by WP_002525147.1 or HMPREF9586_RS01370 or HMPREF9586_RS00250 or HMPREF9586_RS01365 or WP_002525921.1.
- H2O + Lactose => D-Galactose + D-glucose in the cytosol. b-galactosidase (EC 3.2.1.23), encoded by (WP_002525147.1 or WP_002525921.1 or HMPREF9586_RS00250 or HMPREF9586_RS01365 or HMPREF9586_RS01370) or (HMPREF9586_RS00250 or HMPREF9586_RS01370 or HMPREF9586_RS01365 or WP_002525921.1 or WP_002525147.1). MetaNetX MNXR93705.
- ATP + D-Galactose => ADP + D-galactopyranose 1-phosphate + H+ in the cytosol. Galactokinase (EC 2.7.1.6), encoded by WP_002524531.1 or WP_002515823.1 or HMPREF9586_RS08865 or HMPREF9586_RS08420. MetaNetX MNXR32659.
- D-galactopyranose 1-phosphate + UDPglucose <=> D-Glucose 1-phosphate + UDP-D-galactose(2-) in the cytosol. UDPglucose-Hexose-1-Phosphate Uridylyltransferase (EC 2.7.7.12), no gene assigned. KEGG R00955; MetaNetX MNXR105090.
- D-Glucose 1-phosphate + H+ + UTP <=> Diphosphate + UDPglucose in the cytosol. UTP-Glucose-1-Phosphate Uridylyltransferase (EC 2.7.7.9), encoded by WP_002516708.1 or HMPREF9586_RS05825. MetaNetX MNXR69105.
- UDPglucose <=> UDP-D-galactose(2-) in the cytosol. UDPglucose 4-Epimerase (EC 5.1.3.2), encoded by HMPREF9586_RS07795. KEGG R00291; MetaNetX MNXR105057.
- 1,4-Lactone + H2O <=> 4-Hydroxyacid + H+ in the cytosol. 1,4-Lactone hydroxyacylhydrolase, encoded by WP_002524074.1.